Folate biosynthesis - Mycobacterium tuberculosis Haarlem
KEGG pathway mtul00790
Organism: Mycobacterium tuberculosis Haarlem (Prokaryotes > Bacteria > Actinomycetota > Mycobacterium)
Derived from the reference map by orthology, which does not show that the pathway is active here.
Class: Metabolism > Metabolism of cofactors and vitamins

Tetrahydrofolate biosynthesis, GTP => THF (module M00126, partly present)
1) GTP => Formamidopyrimidine nucleoside triphosphate. GTP + H2O <=> Formamidopyrimidine nucleoside triphosphate (R00428, EC 3.5.4.16). Catalysed by GTP cyclohydrolase IA: TBHG_03548.
2) Formamidopyrimidine nucleoside triphosphate => 2,5-Diaminopyrimidine nucleoside triphosphate. Formamidopyrimidine nucleoside triphosphate + H2O <=> 2,5-Diaminopyrimidine nucleoside triphosphate + Formate (R05046, EC 3.5.4.16). Catalysed by GTP cyclohydrolase IA: TBHG_03548.
3) 2,5-Diaminopyrimidine nucleoside triphosphate <=> 2,5-Diamino-6-(5'-triphosphoryl-3',4'-trihydroxy-2'-oxopentyl)-amino-4-oxopyrimidine (R05048, EC 3.5.4.16). Catalysed by GTP cyclohydrolase IA: TBHG_03548.
4) 2,5-Diamino-6-(5'-triphosphoryl-3',4'-trihydroxy-2'-oxopentyl)-amino-4-oxopyrimidine => 7,8-Dihydroneopterin 3'-triphosphate. 7,8-Dihydroneopterin 3'-triphosphate + H2O <=> 2,5-Diamino-6-(5'-triphosphoryl-3',4'-trihydroxy-2'-oxopentyl)-amino-4-oxopyrimidine (R04639, EC 3.5.4.16). Catalysed by GTP cyclohydrolase IA: TBHG_03548.
5) 7,8-Dihydroneopterin 3'-triphosphate => Dihydroneopterin phosphate. Reaction R04638. No gene is listed for this step.
6) Dihydroneopterin phosphate => 7,8-Dihydroneopterin. Reaction R04621. No gene is listed for this step.
7) 7,8-Dihydroneopterin => 6-(Hydroxymethyl)-7,8-dihydropterin. 7,8-Dihydroneopterin <=> Glycolaldehyde + 6-(Hydroxymethyl)-7,8-dihydropterin (R03504, EC 4.1.2.25). Catalysed by 7,8-dihydroneopterin aldolase/epimerase/oxygenase: TBHG_03546.
8) 6-(Hydroxymethyl)-7,8-dihydropterin => 6-Hydroxymethyl-7,8-dihydropterin diphosphate. ATP + 6-(Hydroxymethyl)-7,8-dihydropterin <=> AMP + 6-Hydroxymethyl-7,8-dihydropterin diphosphate (R03503, EC 2.7.6.3). Catalysed by 2-amino-4-hydroxy-6-hydroxymethyldihydropteridine diphosphokinase: TBHG_03545.
9) From the product of step 7: 6-(Hydroxymethyl)-7,8-dihydropterin => Dihydropteroate. 6-(Hydroxymethyl)-7,8-dihydropterin + 4-Aminobenzoate <=> Dihydropteroate + H2O (R03066, EC 2.5.1.15). Catalysed by dihydropteroate synthase: TBHG_03547, TBHG_01190.
10) From the product of step 8: 6-Hydroxymethyl-7,8-dihydropterin diphosphate => Dihydropteroate. 6-Hydroxymethyl-7,8-dihydropterin diphosphate + 4-Aminobenzoate <=> Diphosphate + Dihydropteroate (R03067, EC 2.5.1.15). Catalysed by dihydropteroate synthase: TBHG_03547, TBHG_01190.
11) Dihydropteroate => Dihydrofolate. ATP + Dihydropteroate + L-Glutamate <=> ADP + Orthophosphate + Dihydrofolate (R02237, EC 6.3.2.12, 6.3.2.17). Catalysed by dihydrofolate synthase / folylpolyglutamate synthase: TBHG_02388.
12) Dihydrofolate <=> Tetrahydrofolate. Tetrahydrofolate + NAD+ <=> Dihydrofolate + NADH + H+ (R00936, EC 1.5.1.3). Catalysed by dihydrofolate reductase: TBHG_02695. Alternatively: Tetrahydrofolate + NADP+ <=> Dihydrofolate + NADPH + H+ (R00939, EC 1.5.1.3). Catalysed by dihydrofolate reductase: TBHG_02695.

Molybdenum cofactor biosynthesis, GTP => molybdenum cofactor (module M00880, partly present)
1) GTP => (8S)-3',8-Cyclo-7,8-dihydroguanosine 5'-triphosphate. GTP + S-Adenosyl-L-methionine + Reduced acceptor <=> (8S)-3',8-Cyclo-7,8-dihydroguanosine 5'-triphosphate + 5'-Deoxyadenosine + L-Methionine + Acceptor (R09394, EC 4.1.99.22). Catalysed by GTP 3',8-cyclase: TBHG_03262, TBHG_03040, TBHG_00857.
2) (8S)-3',8-Cyclo-7,8-dihydroguanosine 5'-triphosphate => Precursor Z. (8S)-3',8-Cyclo-7,8-dihydroguanosine 5'-triphosphate + H2O <=> Precursor Z + Diphosphate (R11372, EC 4.6.1.17). Catalysed by cyclic pyranopterin monophosphate synthase: TBHG_03260, TBHG_03042, TBHG_00852.
3) Precursor Z => Molybdopterin. Precursor Z + 2 Thiocarboxy-[sulfur-carrier protein] <=> Molybdopterin + 2 Sulfur-carrier protein (R09395, EC 2.8.1.12). Catalysed by molybdopterin synthase catalytic subunit: TBHG_00854, TBHG_03050; MoaE-MoaD fusion protein: TBHG_03259.
4) Molybdopterin => Adenylated molybdopterin. Reaction R09726. No gene is listed for this step.
5) Adenylated molybdopterin => Molybdoenzyme molybdenum cofactor. Adenylated molybdopterin + Molybdate <=> Molybdoenzyme molybdenum cofactor + AMP + H2O (R09735, EC 2.10.1.1). Catalysed by molybdopterin molybdotransferase: TBHG_00434, TBHG_00978.

Further reactions
GTP => 2,5-Diamino-6-(5-phospho-D-ribosylamino)pyrimidin-4(3H)-one. GTP + 4 H2O <=> Formate + 2,5-Diamino-6-(5-phospho-D-ribosylamino)pyrimidin-4(3H)-one + 2 Orthophosphate (R00425, EC 3.5.4.25). Catalysed by 3,4-dihydroxy 2-butanone 4-phosphate synthase / GTP cyclohydrolase II: TBHG_01394, TBHG_01897.
7,8-Dihydroneopterin => 7,8-Dihydroxanthopterin. 7,8-Dihydroneopterin + Oxygen <=> 7,8-Dihydroxanthopterin + Formate + Glycolaldehyde (R11037, EC 1.13.11.81). Catalysed by 7,8-dihydroneopterin aldolase/epimerase/oxygenase: TBHG_03546.
7,8-Dihydroneopterin <=> 7,8-Dihydromonapterin (R11073, EC 5.1.99.8). Catalysed by 7,8-dihydroneopterin aldolase/epimerase/oxygenase: TBHG_03546.
Dihydrofolate <=> Folate. Dihydrofolate + NAD+ <=> Folate + NADH + H+ (R02235, EC 1.5.1.3). Catalysed by dihydrofolate reductase: TBHG_02695.
Folate => Tetrahydrofolate. Tetrahydrofolate + 2 NAD+ <=> Folate + 2 NADH + 2 H+ (R00937, EC 1.5.1.3). Catalysed by dihydrofolate reductase: TBHG_02695.
Tetrahydrofolate <=> THF-L-glutamate. ATP + Tetrahydrofolate + L-Glutamate <=> ADP + Orthophosphate + THF-L-glutamate (R00942, EC 6.3.2.17). Catalysed by dihydrofolate synthase / folylpolyglutamate synthase: TBHG_02388.
Folate => Tetrahydrofolate. Tetrahydrofolate + 2 NADP+ <=> Folate + 2 NADPH + 2 H+ (R00940, EC 1.5.1.3). Catalysed by dihydrofolate reductase: TBHG_02695.
Dihydrofolate <=> Folate. Dihydrofolate + NADP+ <=> Folate + NADPH + H+ (R02236, EC 1.5.1.3). Catalysed by dihydrofolate reductase: TBHG_02695.
4a-Hydroxytetrahydrobiopterin => Dihydrobiopterin. 4a-Hydroxytetrahydrobiopterin <=> Dihydrobiopterin + H2O (R04734, EC 4.2.1.96). Catalysed by 4a-hydroxytetrahydrobiopterin dehydratase: TBHG_03261, TBHG_03041, TBHG_01143.
7,8-Dihydrobiopterin => Tetrahydrobiopterin. Tetrahydrobiopterin + NADP+ <=> 7,8-Dihydrobiopterin + NADPH + H+ (R11765, EC 1.5.1.3). Catalysed by dihydrofolate reductase: TBHG_02695.
Molybdoenzyme molybdenum cofactor => Guanylyl molybdenum cofactor. Molybdoenzyme molybdenum cofactor + GTP <=> Guanylyl molybdenum cofactor + Diphosphate (R11581, EC 2.7.7.77). Catalysed by molybdenum cofactor guanylyltransferase: TBHG_02393.
Molybdoenzyme molybdenum cofactor => Cytidylyl molybdenum cofactor. Molybdoenzyme molybdenum cofactor + CTP <=> Cytidylyl molybdenum cofactor + Diphosphate (R11582, EC 2.7.7.76). Catalysed by molybdenum cofactor cytidylyltransferase: TBHG_00340, TBHG_00366.
Chorismate => 4-Amino-4-deoxychorismate. Chorismate + L-Glutamine <=> 4-Amino-4-deoxychorismate + L-Glutamate (R01716, EC 2.6.1.85). Catalysed by para-aminobenzoate synthetase component II: TBHG_00013; para-aminobenzoate synthetase component I: TBHG_00989.
4-Amino-4-deoxychorismate => 4-Aminobenzoate. 4-Amino-4-deoxychorismate <=> 4-Aminobenzoate + Pyruvate (R05553, EC 4.1.3.38). Catalysed by 4-amino-4-deoxychorismate lyase: TBHG_00801.
THF-polyglutamate <=> THF-polyglutamate. ATP + THF-polyglutamate(n) + L-Glutamate <=> ADP + Orthophosphate + THF-polyglutamate(n+1) (R04241, EC 6.3.2.17). Catalysed by dihydrofolate synthase / folylpolyglutamate synthase: TBHG_02388.
